Aminobenzoate degradation - Sphingomonas sp. R1
KEGG pathway sprr00627
Organism: Sphingomonas sp. R1 (Prokaryotes > Bacteria > Alphaproteobacteria > Sphingomonas)
Genes are placed on KEGG's reference pathway by orthology. The organism may not use every step.
Only part of this genome's gene assignments is listed here.
Class: Metabolism > Xenobiotics biodegradation and metabolism

[Reactions]
- Benzoyl phosphate => Benzoate. Benzoyl phosphate + H2O <=> Benzoate + Orthophosphate (R01421, EC 3.6.1.7). Catalysed by acylphosphatase: OIM94_03055.
- 3,4-Dihydroxybenzoate => 4-Carboxy-2-hydroxymuconate semialdehyde. 3,4-Dihydroxybenzoate + Oxygen <=> 4-Carboxy-2-hydroxymuconate semialdehyde (R01632, EC 1.13.11.8). Catalysed by protocatechuate 4,5-dioxygenase, alpha chain: ligA (OIM94_18705).
- Benzonitrile => Benzoate. Benzonitrile + 2 H2O <=> Benzoate + Ammonia (R05591, EC 3.5.5.1). Catalysed by nitrilase: OIM94_05865.
- 3-O-Methylgallate => 2-Pyrone-4,6-dicarboxylate. 3-O-Methylgallate + Oxygen <=> 2-Pyrone-4,6-dicarboxylate + Methanol (R04280, EC 1.13.11.8). Catalysed by protocatechuate 4,5-dioxygenase, alpha chain: ligA.
- Gallate => (1E)-4-Oxobut-1-ene-1,2,4-tricarboxylate. Gallate + Oxygen <=> (1E)-4-Oxobut-1-ene-1,2,4-tricarboxylate (R09565, EC 1.13.11.8). Catalysed by protocatechuate 4,5-dioxygenase, alpha chain: ligA.
- 3-O-Methylgallate => 4-Carboxy-2-hydroxy-6-methoxy-6-oxohexa-2,4-dienoate. 3-O-Methylgallate + Oxygen <=> 4-Carboxy-2-hydroxy-6-methoxy-6-oxohexa-2,4-dienoate (R09272, EC 1.13.11.8). Catalysed by protocatechuate 4,5-dioxygenase, alpha chain: ligA.
